bin7.fa_assembly.RAST.mdl (vicru93/Community-scale-metabolic-modelling-in-AD): Arginine and proline metabolism
Organism: an organism or community that the file does not name
12 reactions and 5 genes.
The model file names no subsystems; reactions are grouped by the subsystem or pathway that their identifiers have in BiGG, VMH, KEGG or MetaCyc, so a group may be only a fragment of its pathway.

reaction | equation | compartment | EC | gene rule | PMID
rxn00192_c0: Acetyl-CoA:L-glutamate N-acetyltransferase | Acetyl-CoA + L-Glutamate -> CoA + H+ + N-Acetyl-L-glutamate | cytosol | 2.3.1.1 | bin7.fa_assembly.RAST.CDS.343 and bin7.fa_assembly.RAST.CDS.343_mRNA | -
rxn00405_c0: L-arginine carboxy-lyase (agmatine-forming) | L-Arginine + H+ -> CO2 + Agmatine | cytosol | 4.1.1.19 | bin7.fa_assembly.RAST.CDS.625 | -
rxn00931_c0: L-Proline:NADP+ 5-oxidoreductase | NADP + L-Proline <-> NADPH + 2 H+ + 1-Pyrroline-5-carboxylate | cytosol | 1.5.1.2 | bin7.fa_assembly.RAST.CDS.95 and bin7.fa_assembly.RAST.CDS.95_mRNA | -
rxn00929_c0: L-Proline:NAD+ 5-oxidoreductase | NAD + L-Proline <-> NADH + 2 H+ + 1-Pyrroline-5-carboxylate | cytosol | 1.5.1.2 | bin7.fa_assembly.RAST.CDS.95 and bin7.fa_assembly.RAST.CDS.95_mRNA | -
rxn05129_c0: rxn05129 | Phosphocreatine -> Phosphate + Creatinine | cytosol | - | - | -
rxn00179_c0: ATP:L-glutamate 5-phosphotransferase | ATP + L-Glutamate -> L-Glutamyl 5-phosphate + ADP | cytosol | 2.7.2.11 | - | -
rxn02373_c0: L-glutamate-5-semialdehyde:NADP+ 5-oxidoreductase (phosphorylating) | NADPH + H+ + L-Glutamyl 5-phosphate -> NADP + Phosphate + L-Glutamate5-semialdehyde | cytosol | 1.2.1.41 | - | -
rxn02374_c0: L-glutamate 5-semialdehyde dehydratase (spontaneous) | L-Glutamate5-semialdehyde -> H2O + H+ + 1-Pyrroline-5-carboxylate | cytosol | - | - | -
rxn00467_c0: L-Ornithine:2-oxo-acid aminotransferase | L-Glutamate + L-Glutamate5-semialdehyde -> 2-Oxoglutarate + Ornithine | cytosol | 2.6.1.13 | - | -
rxn00470_c0: L-ornithine carboxy-lyase (putrescine-forming) | Ornithine + H+ -> CO2 + Putrescine | cytosol | 4.1.1.17 | bin7.fa_assembly.RAST.CDS.625 | -
rxn01019_c0: Carbamoyl-phosphate:L-ornithine carbamoyltransferase | Ornithine + Carbamoylphosphate -> Phosphate + H+ + Citrulline | cytosol | 2.1.3.3 | - | -
rxn08349_c0: 2,3-diketo-5-methylthio-1-phosphopentane degradation reaction | 3 H2O + 2 NAD + 2,3-diketo5-methylthio-1-phosphopentane -> 4-methylthio 2-oxobutyrate + 2 NADH + Phosphate + Formate + 4 H+ | cytosol | - | - | -

Genes: bin7.fa_assembly.RAST.CDS.343, bin7.fa_assembly.RAST.CDS.343_mRNA, bin7.fa_assembly.RAST.CDS.625, bin7.fa_assembly.RAST.CDS.95, bin7.fa_assembly.RAST.CDS.95_mRNA